Glycerophospholipid metabolism in Secundilactobacillus paracollinoides DSM 15502 = JCM 11969
Subsystem of Lactobacillus paracollinoides DSM 15502 = JCM 11969 (Tjmoutinho/Lactobacillus), a genome-scale metabolic model of Secundilactobacillus paracollinoides DSM 15502 = JCM 11969. It holds 9 reactions and 13 genes.
The model file names no subsystems; reactions are grouped by the subsystem or pathway that their identifiers have in BiGG, VMH, KEGG or MetaCyc, so a group may be only a fragment of its pathway.

- H2O + Glycerophosphocholine -> H+ + Glycerol-3-phosphate + Choline in the cytosol. sn-Glycero-3-phosphocholine glycerophosphohydrolase (EC 3.1.4.2, 3.1.4.46), encoded by 1423785_._3_._peg_._1058 or 1423785_._3_._peg_._2639 or 1423785_._3_._peg_._2836.
- NADP + Glycerol-3-phosphate <-> NADPH + H+ + Glycerone-phosphate in the cytosol. sn-Glycerol-3-phosphate:NADP+ 2-oxidoreductase (EC 1.1.1.94), encoded by 1423785_._3_._peg_._1916 or 1423785_._3_._peg_._1916.
- NAD + Glycerol-3-phosphate <-> NADH + H+ + Glycerone-phosphate in the cytosol. sn-Glycerol-3-phosphate:NAD+ 2-oxidoreductase (EC 1.1.1.8, 1.1.1.94), encoded by 1423785_._3_._peg_._1916 or 1423785_._3_._peg_._1916.
- Glycerone-phosphate + Acyl-CoA <-> CoA + Acylglycerone phosphate in the cytosol. Acyl-CoA:glycerone-phosphate O-acyltransferase (EC 2.3.1.42), encoded by 1423785_._3_._peg_._1128.
- H2O + Glycerophosphoethanolamine <-> H+ + Glycerol-3-phosphate + Aminoethanol in the cytosol. sn-Glycero-3-phosphoethanolamine glycerophosphohydrolase (EC 3.1.4.2, 3.1.4.46), encoded by 1423785_._3_._peg_._1058 or 1423785_._3_._peg_._2639 or 1423785_._3_._peg_._2836.
- CTP + Glycerol-3-phosphate <-> PPi + CDPglycerol in the cytosol. CTP:sn-glycerol-3-phosphate cytidylyltransferase (EC 2.7.7.39), encoded by 1423785_._3_._peg_._2014.
- Aminoethanol <-> NH3 + Acetaldehyde in the cytosol. ethanolamine ammonia-lyase (acetaldehyde-forming) (EC 4.3.1.7), encoded by 1423785_._3_._peg_._1744 or (1423785_._3_._peg_._1746 or 1423785_._3_._peg_._1747) or (1423785_._3_._peg_._1813 or 1423785_._3_._peg_._1814).
- ATP + Choline <-> ADP + H+ + Phosphocholine in the cytosol. ATP:choline phosphotransferase (EC 2.7.1.32), encoded by 1423785_._3_._peg_._256.
- CTP + Phosphoethanolamine <-> PPi + CDPethanolamine in the cytosol. CTP:ethanolamine-phosphate cytidylyltransferase (EC 2.7.7.14), encoded by 1423785_._3_._peg_._107.

Genes: 1423785_._3_._peg_._1744, 1423785_._3_._peg_._1746, 1423785_._3_._peg_._1747, 1423785_._3_._peg_._1813, 1423785_._3_._peg_._1814, 1423785_._3_._peg_._1916, 1423785_._3_._peg_._1058, 1423785_._3_._peg_._2639, 1423785_._3_._peg_._2836, 1423785_._3_._peg_._107, 1423785_._3_._peg_._256, 1423785_._3_._peg_._1128, 1423785_._3_._peg_._2014